Sulfur metabolism in Bacteroides fragilis 3 1 12
Subsystem of AGORA2 Bacteroides fragilis 3 1 12, a genome-scale metabolic model of Bacteroides fragilis 3 1 12, version 2.01. It holds 4 reactions and 3 genes.

reaction | equation | compartment | EC | gene rule | PMID
AMP,sulfite:(FAD) oxidoreductase, irreversible | AMP + FAD + 2 H+ + Sulfite => 5-adenylyl sulfate(2-) + FADH2 | cytosol | - | - | -
Sulfate adenyltransferase | ATP + GTP + H2O + sulfate => 5-adenylyl sulfate(2-) + GDP + phosphate + Diphosphate | cytosol | 2.7.7.4 | 457424.5.peg.332 and 457424.5.peg.333 | -
sulfite reductase (NADPH2) | 5 H+ + 3 NADPH + Sulfite => 3 H2O + Hydrogen sulfide + 3 NADP+ | cytosol | 1.8.1.2 | - | -
Thioredoxin reductase (EC 1.8.1.9) | H+ + NADPH + Oxidized thioredoxin <=> NADP+ + Reduced thioredoxin | cytosol | 1.8.1.9 | 457424.5.peg.1928 | -

Genes: 457424.5.peg.332, 457424.5.peg.333, 457424.5.peg.1928